Pyrimidine synthesis in Enterococcus faecalis UAA903
Subsystem of AGORA2 Enterococcus faecalis UAA903, a genome-scale metabolic model of Enterococcus faecalis UAA903, version 2.01. It holds 22 reactions and 16 genes.

1. Carbamoyl-Phosphate Synthase (Glutamine-Hydrolysing) (CBPS), EC 6.3.5.5
   2 ATP + L-glutamine + H2O + Bicarbonate -> 2 ADP + Carbamoyl phosphate + L-glutamate + 2 H+ + phosphate  (cytosol)
   Genes: 1157372.3.1605_1.peg or 1157372.3.1606_4.peg

2. aspartate carbamoyltransferase (ASPCT), EC 2.1.3.2
   L-aspartate + Carbamoyl phosphate -> N-Carbamoyl-L-aspartate + H+ + phosphate  (cytosol)
   Genes: 1157372.3.1608_5.peg

3. Dihydroorotase (DHORTS), EC 3.5.2.3
   (S)-dihydroorotate + H2O <-> N-Carbamoyl-L-aspartate + H+  (cytosol)
   Genes: 1157372.3.1607_6.peg

4. CTP Synthase (Glutamine) (CTPS2), EC 6.3.4.2
   ATP + L-glutamine + H2O + UTP -> ADP + CTP + L-glutamate + 2 H+ + phosphate  (cytosol)
   Genes: 1157372.3.1121_19.peg

5. Fumarate dependent DHORD (DHORDfum), EC 1.3.98.1
   (S)-dihydroorotate + Fumarate -> Orotate + Succinate  (cytosol)
   Genes: 1157372.3.2107_8.peg or 1157372.3.295_9.peg

6. Orotidine-5-phosphate pyrophosphate phosphoribosyltransferase (OROTPT), EC 2.4.2.10
   Orotate + 5-Phospho-alpha-D-ribose 1-diphosphate -> Orotidine 5-phosphate + Diphosphate  (cytosol)
   Genes: 1157372.3.1601_13.peg

7. Orotidine-5-Phosphate Decarboxylase (OMPDC), EC 4.1.1.23
   H+ + Orotidine 5-phosphate -> CO2 + UMP  (cytosol)
   Genes: 1157372.3.1602_14.peg

8. Uridine Kinase (ATP:Uridine) (URIK1), EC 2.7.1.213, 2.7.1.48
   ATP + Uridine -> ADP + H+ + UMP  (cytosol)
   Genes: SCK_RS06470

9. cytidine kinase (dCTP:Cytidine) (URIK10), EC 2.7.1.48
   Cytidine + dCTP -> CMP + dCDP + H+  (cytosol)
   Genes: SCK_RS06470

10. cytidine kinase (dUTP:Cytidine) (URIK11), EC 2.7.1.48
   Cytidine + dUTP -> CMP + dUDP + H+  (cytosol)
   Genes: SCK_RS06470

11. cytidine kinase (dATP:Cytidine) (URIK12), EC 2.7.1.48
   Cytidine + dATP -> CMP + dADP + H+  (cytosol)
   Genes: SCK_RS06470

12. cytidine kinase (dGTP:Cytidine) (URIK13), EC 2.7.1.48
   Cytidine + dGTP -> CMP + dGDP + H+  (cytosol)
   Genes: SCK_RS06470

13. cytidine kinase (dTTP:Cytidine) (URIK14), EC 2.7.1.48
   Cytidine + dTTP -> CMP + dTDP + H+  (cytosol)
   Genes: SCK_RS06470

14. uridine kinase (GTP:Uridine) (URIK2), EC 2.7.1.48
   GTP + Uridine -> GDP + H+ + UMP  (cytosol)
   Genes: SCK_RS06470

15. uridine kinase (ITP:Uridine) (URIK3), EC 2.7.1.48
   ITP(3-) + Uridine -> H+ + IDP(3-) + UMP  (cytosol)
   Genes: SCK_RS06470

16. uridine kinase (UTP:Uridine) (URIK4), EC 2.7.1.48
   Uridine + UTP -> H+ + UDP + UMP  (cytosol)
   Genes: SCK_RS06470

17. uridine kinase (dCTP:Uridine) (URIK5), EC 2.7.1.48
   dCTP + Uridine -> dCDP + H+ + UMP  (cytosol)
   Genes: SCK_RS06470

18. uridine kinase (dUTP:Uridine) (URIK6), EC 2.7.1.48
   dUTP + Uridine -> dUDP + H+ + UMP  (cytosol)
   Genes: SCK_RS06470

19. uridine kinase (dATP:Uridine) (URIK7), EC 2.7.1.48
   dATP + Uridine -> dADP + H+ + UMP  (cytosol)
   Genes: SCK_RS06470

20. uridine kinase (dGTP:Uridine) (URIK8), EC 2.7.1.48
   dGTP + Uridine -> dGDP + H+ + UMP  (cytosol)
   Genes: SCK_RS06470

21. uridine kinase (dTTP:Uridine) (URIK9), EC 2.7.1.48
   dTTP + Uridine -> dTDP + H+ + UMP  (cytosol)
   Genes: SCK_RS06470

22. yUMP synthetase (YUMPS), EC 4.2.1.70
   alpha-D-Ribose 5-phosphate + uracil <-> H2O + Pseudouridine 5-phosphate  (cytosol)
   Genes: (SCK_RS09710 and (SCK_RS15825 or SCK_RS04495)) or unknown genes and SCK_RS05690 and unknown gene and SCK_RS11455 and SCK_RS10595)

Genes: 1157372.3.1608_5.peg, 1157372.3.1605_1.peg, 1157372.3.1606_4.peg, 1157372.3.1121_19.peg, 1157372.3.2107_8.peg, 1157372.3.295_9.peg, 1157372.3.1607_6.peg, 1157372.3.1602_14.peg, 1157372.3.1601_13.peg, SCK_RS06470, SCK_RS09710, SCK_RS15825, SCK_RS04495, SCK_RS05690, SCK_RS11455, SCK_RS10595